# Nicotinate and nicotinamide metabolism - Enterococcus faecalis ATCC 29212
KEGG pathway efq00760
Organism: Enterococcus faecalis ATCC 29212 (Prokaryotes > Bacteria > Bacilli > Enterococcus)
Genes are placed on KEGG's reference pathway by orthology. The organism may not use every step.
Class: Metabolism > Metabolism of cofactors and vitamins

Reactions:
  Nicotinate D-ribonucleotide <=> Deamino-NAD+. ATP + Nicotinate D-ribonucleotide <=> Diphosphate + Deamino-NAD+ (R03005, EC 2.7.7.18). Catalysed by nicotinate-nucleotide adenylyltransferase: nadD (DR75_1565).
  Deamino-NAD+ => NAD+. ATP + Deamino-NAD+ + Ammonia <=> AMP + Diphosphate + NAD+ (R00189, EC 6.3.1.5). Catalysed by NAD+ synthase: nadE (DR75_1328).
  Nicotinate D-ribonucleotide <=> Nicotinate. Nicotinate D-ribonucleotide + Diphosphate + ADP + Orthophosphate <=> Nicotinate + 5-Phospho-alpha-D-ribose 1-diphosphate + ATP + H2O + H+ (R01724, EC 6.3.4.21). Catalysed by nicotinate phosphoribosyltransferase: DR75_1329.
  Nicotinate D-ribonucleoside <=> Nicotinate. Nicotinate D-ribonucleoside + Orthophosphate <=> Nicotinate + alpha-D-Ribose 1-phosphate + H+ (R02295, EC 2.4.2.1). Catalysed by purine-nucleoside phosphorylase: DR75_2214; purine-nucleoside phosphorylase: deoD (DR75_2215).
  Nicotinamide D-ribonucleotide <=> NAD+. ATP + Nicotinamide D-ribonucleotide <=> Diphosphate + NAD+ (R00137, EC 2.7.7.18). Catalysed by nicotinate-nucleotide adenylyltransferase: nadD.
  NAD+ => NADP+. ATP + NAD+ <=> ADP + NADP+ (R00104, EC 2.7.1.23). Catalysed by NAD+ kinase: DR75_1369.
  NAD+ => Nicotinamide. NAD+ + Histone N6-acetyl-L-lysine + H2O <=> Nicotinamide + Histone-L-lysine + O-Acetyl-ADP-ribose + H+ (R10633, EC 2.3.1.286). Catalysed by NAD-dependent protein deacetylase/lipoamidase: DR75_2272.
  NAD+ => Nicotinamide. NAD+ + Protein N6-acetyl-L-lysine + H2O <=> Nicotinamide + Protein lysine + O-Acetyl-ADP-ribose + H+ (R10634, EC 2.3.1.286). Catalysed by NAD-dependent protein deacetylase/lipoamidase: DR75_2272.
  Nicotinamide-beta-riboside <=> Nicotinamide. Nicotinamide-beta-riboside + Orthophosphate <=> Nicotinamide + alpha-D-Ribose 1-phosphate (R02294, EC 2.4.2.1). Catalysed by purine-nucleoside phosphorylase: DR75_2214; purine-nucleoside phosphorylase: deoD.
